Cardiolipin Biosynthesis CL(10:0/14:0/14:1(11Z)/26:0) (PW004035)

Organism: Saccharomyces cerevisiae S288C
Source: YMDB

Proteins:
Probable 1-acyl-sn-glycerol-3-phosphate acyltransferase (SLC1, YDL052C, P33333); Glycerol-3-phosphate O-acyltransferase 1 (GPT1, YBL011W, P32784); Glycerol-3-phosphate O-acyltransferase 2 (GPT2, YKR067W, P36148); Lysophospholipid acyltransferase (ALE1, YOR175C, Q08548); CDP-diacylglycerol--glycerol-3-phosphate 3-phosphatidyltransferase (PGS1, YCL004W, P25578); Phosphatidate cytidylyltransferase (CDS1, YBR029C, P38221); Cardiolipin synthase (CRD1, YDL142C, Q07560); Lipase 5 (TGL5, YOR081C, Q12043); Lipase 4 (TGL4, YKR089C, P36165); Phosphatidylglycerophosphatase GEP4, mitochondrial (GEP4, YHR100C, P38812); Taz1p (N1NWI7); Cld1p (N1P9W4); Mitochondrial distribution and morphology protein 35 (MDM35, YKL053C-A, O60200); Mitochondrial distribution and morphology protein 10 (MDM10, YAL010C, P18409); Maintenance of mitochondrial morphology protein 1 (MMM1, YLL006W, P41800); Mitochondrial distribution and morphology protein 34 (MDM34, YGL219C, P53083); Phosphatidate cytidylyltransferase, mitochondrial (TAM41, YGR046W, P53230); Protein UPS1, mitochondrial (UPS1, YLR193C, Q05776); Lysophosphatidic acid:oleoyl-CoA acyltransferase 1 (LOA1, YPR139C, Q06508); Mitochondrial distribution and morphology protein 12 (MDM12, YOL009C, Q92328)

Metabolites:
Coenzyme A; Glycerol 3-phosphate; Pyrophosphate; LPA(16:0/0:0); Cytidine triphosphate; Palmityl-CoA; Dihydroxyacetone phosphate; Cytidine monophosphate; NADPH; NADP; hexadec-2-enoyl-CoA; palmitoyl-CoA; hydron; water; phosphate; PA(16:0/16:1(9Z)); CL(10:0/14:0/14:1(11Z)/26:0); 1-MLCL(0:0/16:0/16:0/16:0); 2-MLCL(16:0/16:0/16:0/0:0); CDP-DG(10:0/14:0); CDP-DG(14:1(11Z)/26:0); PA(10:0/14:0); PGP(16:0/16:0); PG(16:0/16:0); Glycerone phosphate

Reactions of these enzymes among the pathway's metabolites:
1. PA(10:0/14:0) + Hydrogen Ion + Cytidine triphosphate => Pyrophosphate + CDP-DG(10:0/14:0); enzyme: Phosphatidate cytidylyltransferase (CDS1), Phosphatidate cytidylyltransferase, mitochondrial (TAM41)
2. CDP-DG(10:0/14:0) + Glycerol 3-phosphate => PGP(16:0/16:0) + Hydrogen Ion + Cytidine monophosphate; enzyme: CDP-diacylglycerol--glycerol-3-phosphate 3-phosphatidyltransferase (PGS1)
3. PGP(16:0/16:0) + water => phosphate + PG(16:0/16:0); enzyme: Phosphatidylglycerophosphatase GEP4, mitochondrial (GEP4)
4. PG(16:0/16:0) + CDP-DG(14:1(11Z)/26:0) => Cytidine monophosphate + Hydrogen Ion + CL(10:0/14:0/14:1(11Z)/26:0); enzyme: Cardiolipin synthase (CRD1)
5. CL(10:0/14:0/14:1(11Z)/26:0) => 1-MLCL(0:0/16:0/16:0/16:0); enzyme: Cld1p (N1P9W4)
6. 2-MLCL(16:0/16:0/16:0/0:0) => CL(10:0/14:0/14:1(11Z)/26:0); enzyme: Taz1p (N1NWI7)